One subsystem of Leuconostoc mesenteroides subsp. cremoris ATCC 19254 (opencobra/cobratoolbox), a genome-scale metabolic model of Leuconostoc mesenteroides subsp. cremoris ATCC 19254: 5 reactions and 6 genes.

1. Mannose-6-Phosphate Isomerase, EC 5.3.1.8
   D-Mannose 6-phosphate <-> D-Fructose 6-phosphate  (cytosol)
   Genes: 586220.3.peg.1353

2. D-Fructose-6-phosphate D-erythrose-4-phosphate-lyase
   D-Fructose 6-phosphate + hydrogenphosphate -> Acetyl phosphate + D-Erythrose 4-phosphate + Water  (cytosol)
   Genes: 586220.3.peg.1186 or 586220.3.peg.276

3. D-Sorbitol Dehydrogenase (D-Fructose Producing), EC 1.1.1.14, 1.1.1.15
   Nicotinamide adenine dinucleotide + D-glucitol -> D-Fructose + proton + Nicotinamide adenine dinucleotide - reduced  (cytosol)
   Genes: 586220.3.peg.599

4. Hexokinase (D-Fructose:ATP), EC 2.7.1.1, 2.7.1.4
   ATP + D-Fructose -> ADP + D-Fructose 6-phosphate + proton  (cytosol)
   Genes: 586220.3.peg.1445

5. xylose isomerase, EC 5.3.1.5
   D-glucose <-> D-Fructose  (cytosol)
   Genes: 586220.3.peg.1293

Genes: 586220.3.peg.1186, 586220.3.peg.276, 586220.3.peg.1445, 586220.3.peg.1353, 586220.3.peg.599, 586220.3.peg.1293

Subsystem: Fructose and mannose metabolism